One subsystem of 1262876.0 (lanl/friendlyNets), a genome-scale metabolic model of Eggerthella sp. CAG:298: 3 reactions and 3 genes.
The model file names no subsystems; reactions are grouped by the subsystem or pathway that their identifiers have in BiGG, VMH, KEGG or MetaCyc, so a group may be only a fragment of its pathway.

- Glycerol + ATP -> ADP + H+ + Glycerol-3-phosphate in the cytosol. ATP:glycerol 3-phosphotransferase (EC 2.7.1.30), encoded by CDD60526.1.
- NAD + Glycerol <-> D-Glyceraldehyde + NADH + H+ in the cytosol. Glycerol:NAD+ oxidoreductase (EC 1.1.1.-, 1.1.1.1, 1.1.1.21), encoded by CDD60459.1.
- H2O + NAD + D-Glyceraldehyde -> Glycerate + NADH + 2 H+ in the cytosol. D-Glyceraldehyde:NAD+ oxidoreductase (EC 1.2.1.3), encoded by CDD60458.1.

Genes: CDD60526.1, CDD60459.1, CDD60458.1

Subsystem: Glycerolipid metabolism